P3_A9 (Mvgnu/glyclact): Glycine, serine and threonine metabolism
Organism: an organism or community that the file does not name
5 reactions and 5 genes.
The model file names no subsystems; reactions are grouped by the subsystem or pathway that their identifiers have in BiGG, VMH, KEGG or MetaCyc, so a group may be only a fragment of its pathway.

1. ALAS
   Glycine + H+ + Succinyl-CoA <-> 5-Amino-4-oxopentanoate + CO2 + Coenzyme A  (cytosol)

2. CHOLD3
   Choline + Nicotinamide adenine dinucleotide phosphate -> Betaine aldehyde + H+ + Nicotinamide adenine dinucleotide phosphate - reduced  (cytosol)
   Genes: IEIDKBMP_00575

3. L-cysteine (CYS), EC 4.2.1.22, 4.4.1.1
   Hydrogen sulfide + L-Serine <-> L-Cysteine + H2O  (cytosol)
   Genes: IEIDKBMP_03348

4. DABAAT, EC 2.6.1.76
   L-2,4-Diaminobutanoate + 2-Oxoglutarate + H+ -> L-Aspartate 4-semialdehyde + L-Glutamate  (cytosol)
   Genes: IEIDKBMP_02677

5. Glycine-cleavage complex (GCCa), EC 1.4.4.2
   Glycine + H+ + Lipoylprotein S2X -> S Aminomethyldihydrolipoylprotein CH6NS2X + CO2  (cytosol)
   Genes: IEIDKBMP_03215 or (IEIDKBMP_03215 and IEIDKBMP_03216)